Pyrimidine metabolism in an organism or community that the file does not name
Subsystem of allOutput (diCenzo-GC/S_meliloti_pSymA_swapping), a genome-scale metabolic model of an organism or community that the file does not name. It holds 50 reactions and 41 genes.
The model file names no subsystems; reactions are grouped by the subsystem or pathway that their identifiers have in BiGG, VMH, KEGG or MetaCyc, so a group may be only a fragment of its pathway.

reaction | equation | compartment | EC | gene rule | PMID
ATP:nucleoside-diphosphate phosphatransferase | ATP + UDP ⇌ ADP + UTP | cytosol | 2.7.4.6 | Annotated_BL225C.CDS.7930 | -
UTP:ammonia ligase(ADP-forming) | ATP + NH3 + UTP ⇌ 2 H+ + Phosphate + ADP + CTP | cytosol | 6.3.4.2 | Annotated_BL225C.CDS.8209 | -
CTP aminohydrolase | H2O + H+ + CTP → NH3 + UTP | cytosol | 3.5.4.13 | Annotated_BL225C.CDS.7291 | -
UTP:ammonia ligase(ADP-forming) | H2O + ATP + L-Glutamine + UTP → 2 H+ + Phosphate + ADP + L-Glutamate + CTP | cytosol | 6.3.4.2 | Annotated_BL225C.CDS.8209 | -
ATP:nucleoside-diphosphate phosphatransferase | ATP + CDP ⇌ ADP + CTP | cytosol | 2.7.4.6 | Annotated_BL225C.CDS.7930 | -
Cytidine-5'-monophosphate phosphohydrolase | H2O + CMP → H+ + Phosphate + Cytidine | cytosol | 3.1.3.5, 3.1.3.91 | Annotated_BL225C.CDS.9766 | -
ITP:cytidine 5'-phosphotransferase | Cytidine + ITP ⇌ CMP + IDP | cytosol | 2.7.1.48 | Annotated_BL225C.CDS.10495 | -
Cytidine aminohydrolase | H2O + H+ + Cytidine → NH3 + Uridine | cytosol | 3.5.4.5 | Annotated_BL225C.CDS.10373 | -
ATP:CMP phosphotransferase | ATP + CMP ⇌ ADP + CDP | cytosol | 2.7.4.14, 2.7.4.25 | Annotated_BL225C.CDS.10495 | -
Ribonucleotide reductase: CDP | trdrd + CDP → H2O + trdox + dCDP | cytosol | 1.17.4.1 | Annotated_BL225C.CDS.8363 | -
ATP:CMP phosphotransferase | ATP + dCMP ⇌ ADP + dCDP | cytosol | 2.7.4.14, 2.7.4.25 | Annotated_BL225C.CDS.10495 | -
ATP:nucleoside-diphosphate phosphatransferase | ATP + dCDP ⇌ ADP + dCTP | cytosol | 2.7.4.6 | Annotated_BL225C.CDS.7930 | -
dCTP aminohydrolase | H2O + H+ + dCTP ⇌ NH3 + dUTP | cytosol | 3.5.4.13 | Annotated_BL225C.CDS.7291 | -
dUTP nucleotidohydrolase | H2O + dUTP → PPi + dUMP | cytosol | 3.6.1.19, 3.6.1.23 | Annotated_BL225C.CDS.3738 or Annotated_BL225C.CDS.8239 | -
ATP:dTMP phosphotransferase | ATP + dUMP ⇌ ADP + dUDP | cytosol | 2.7.4.4, 2.7.4.9 | Annotated_BL225C.CDS.8269 | -
ATP:nucleoside-diphosphate phosphatransferase | ATP + dUDP ⇌ ADP + dUTP | cytosol | 2.7.4.6 | Annotated_BL225C.CDS.7930 | -
ATP:deoxyuridine 5'-phosphotransferase | ATP + Deoxyuridine ⇌ ADP + dUMP | cytosol | 2.7.1.21 | Annotated_BL225C.CDS.9355 | -
5,10-Methylenetetrahydrofolate:dUMP C-methyltransferase | 5-10-Methylenetetrahydrofolate + dUMP → Dihydrofolate + dTMP | cytosol | 2.1.1.45 | Annotated_BL225C.CDS.9080 | -
ATP:thymidine 5'-phosphotransferase | ATP + Thymidine ⇌ ADP + dTMP | cytosol | 2.7.1.21 | Annotated_BL225C.CDS.9355 | -
Thymidylate 5'-phosphohydrolase | H2O + dTMP → H+ + Phosphate + Thymidine | cytosol | 3.1.3.35, 3.1.3.5 | Annotated_BL225C.CDS.9766 | -
Thymidine:orthophosphate deoxyribosyltransferase | H+ + Phosphate + Thymidine ⇌ Thymine + deoxyribose-1-phosphate | cytosol | 2.4.2.2, 2.4.2.4 | Annotated_BL225C.CDS.10375 | -
5,6-Dihydrothymine:NADP+ oxidoreductase | NADP + Dihydrothymine ⇌ NADPH + H+ + Thymine | cytosol | 1.3.1.2 | Annotated_BL225C.CDS.9405 | -
deoxyuridine:orthophosphate 2-deoxy-D-ribosyltransferase | H+ + Phosphate + Deoxyuridine ⇌ Uracil + deoxyribose-1-phosphate | cytosol | 2.4.2.1, 2.4.2.23, 2.4.2.3 | Annotated_BL225C.CDS.7613 or Annotated_BL225C.CDS.10374 | -
UMP:pyrophosphate phosphoribosyltransferase | PPi + UMP ⇌ PRPP + Uracil | cytosol | 2.4.2.9 | Annotated_BL225C.CDS.10376 | -
5,6-Dihydrouracil:NADP+ oxidoreductase | NADP + Hydrouracil ⇌ NADPH + H+ + Uracil | cytosol | 1.3.1.2 | Annotated_BL225C.CDS.9405 | -
Uracil hydro-lyase (adding D-ribose 5-phosphate) | ribose-5-phosphate + Uracil → H2O + Pseudouridine 5'-phosphate | cytosol | 3.2.-.-, 4.2.1.70 | Annotated_BL225C.CDS.7202 or Annotated_BL225C.CDS.10482 | -
Orotidine-5'-phosphate:pyrophosphate phosphoribosyltransferase | PRPP + Orotate → PPi + Orotidylic acid | cytosol | 2.4.2.10 | Annotated_BL225C.CDS.7264 | -
Orotidine-5'-phosphate carboxy-lyase | H+ + Orotidylic acid → UMP + CO2 | cytosol | 4.1.1.23 | Annotated_BL225C.CDS.10573 | -
ATP:nucleoside-phosphate phosphotransferase | ATP + UMP ⇌ ADP + UDP | cytosol | 2.7.4.14, 2.7.4.22, 2.7.4.4 | Annotated_BL225C.CDS.8269 | -
Uridine 5'-monophosphate phosphohydrolase | H2O + UMP → H+ + Phosphate + Uridine | cytosol | 3.1.3.5 | Annotated_BL225C.CDS.9766 | -
ATP:dTMP phosphotransferase | ATP + dTMP ⇌ ADP + dTDP | cytosol | 2.7.4.12, 2.7.4.13, 2.7.4.9 | Annotated_BL225C.CDS.8418 | -
ATP:nucleoside-diphosphate phosphatransferase | ATP + dTDP ⇌ ADP + TTP | cytosol | 2.7.4.6 | Annotated_BL225C.CDS.7930 | -
5'-nucleotidase (dUMP) | H2O + dUMP → H+ + Phosphate + Deoxyuridine | cytosol | 3.1.3.5 | Annotated_BL225C.CDS.9766 or Annotated_BL225C.CDS.8305 | -
TRDR | NADPH + H+ + trdox ⇌ NADP + trdrd | cytosol | 1.6.4.5, 1.8.1.9 | (Annotated_BL225C.CDS.8375 or Annotated_BL225C.CDS.10602) or (Annotated_BL225C.CDS.10658 or Annotated_BL225C.CDS.11442) | -
Ribonucleotide reductase: UDP | UDP + trdrd → H2O + dUDP + trdox | cytosol | 1.17.4.1 | Annotated_BL225C.CDS.8363 | -
Carbon-dioxide:L-glutamine amido-ligase (ADP-forming, | H2O + 2 ATP + H2CO3 + L-Glutamine → H+ + Phosphate + 2 ADP + L-Glutamate + Carbamoylphosphate | cytosol | 6.3.5.5 | Annotated_BL225C.CDS.9280 and (Annotated_BL225C.CDS.12657 or Annotated_BL225C.CDS.8384) | -
Carbamoyl-phosphate:L-aspartate carbamoyltransferase | L-Aspartate + Carbamoylphosphate → 2 H+ + Phosphate + N-Carbamoyl-L-aspartate | cytosol | 2.1.3.2 | Annotated_BL225C.CDS.8070 | -
(S)-Dihydroorotate amidohydrolase | H2O + S-Dihydroorotate ⇌ H+ + N-Carbamoyl-L-aspartate | cytosol | 3.5.2.3 | Annotated_BL225C.CDS.8069 or Annotated_BL225C.CDS.7263 | -
P1,P4-Bis(5'-nucleosyl)-tetraphosphate nucleotidohydrolase | H2O + UppppU → UMP + UTP | cytosol | 3.6.1.17 | Annotated_BL225C.CDS.8262 | -
Cytosine aminohydrolase | H2O + H+ + Cytosine → NH3 + Uracil | cytosol | 3.5.4.1 | Annotated_BL225C.CDS.9556 or Annotated_BL225C.CDS.13246 or Annotated_BL225C.CDS.10909 | -
5-Methylcytosine aminohydrolase | H2O + H+ + 5-Methylcytosine → NH3 + Thymine | cytosol | 3.5.4.1 | Annotated_BL225C.CDS.9556 or Annotated_BL225C.CDS.13246 or Annotated_BL225C.CDS.10909 | -
2'-Deoxycytidine 5'-monophosphate phosphohydrolase | H2O + dCMP → H+ + Phosphate + Deoxycytidine | cytosol | 3.1.3.-, 3.1.3.5 | Annotated_BL225C.CDS.9766 | -
Deoxycytidine aminohydrolase | H2O + H+ + Deoxycytidine → NH3 + Deoxyuridine | cytosol | 3.5.4.14, 3.5.4.5 | Annotated_BL225C.CDS.10373 | -
(S)-Dihydroorotate:oxygen oxidoreductase | O2 + S-Dihydroorotate → H2O2 + Orotate | cytosol | 1.3.3.1, 1.3.98.1 | Annotated_BL225C.CDS.7316 | -
5,6-Dihydrouracil amidohydrolase | H2O + Hydrouracil → H+ + 3-Ureidopropanoate | cytosol | 3.5.2.2 | Annotated_BL225C.CDS.9411 | -
N-Carbamoyl-beta-alanine amidohydrolase | H2O + 2 H+ + 3-Ureidopropanoate → CO2 + NH3 + beta-Alanine | cytosol | 3.5.1.6 | Annotated_BL225C.CDS.9410 | -
5,6-Dihydrothymine amidohydrolase | H2O + Dihydrothymine → H+ + 3-Ureidoisobutyrate | cytosol | 3.5.2.2 | Annotated_BL225C.CDS.9411 | -
3-Ureidoisobutyrate amidohydrolase | H2O + 2 H+ + 3-Ureidoisobutyrate → CO2 + NH3 + 3-Aminoisobutanoate | cytosol | 3.5.1.6 | Annotated_BL225C.CDS.9410 | -
2',3'-Cyclic UMP 3'-nucleotidohydrolase | H2O + 2',3'-Cyclic UMP → 3'-UMP | cytosol | 3.1.4.16 | Annotated_BL225C.CDS.8509 | -
2',3'-Cyclic CMP 3'-nucleotidohydrolase | H2O + 2',3'-Cyclic CMP → 3'-CMP | cytosol | 3.1.4.16 | Annotated_BL225C.CDS.8509 | -

Genes: Annotated_BL225C.CDS.8269, Annotated_BL225C.CDS.8363, Annotated_BL225C.CDS.7930, Annotated_BL225C.CDS.9766, Annotated_BL225C.CDS.10495, Annotated_BL225C.CDS.7291, Annotated_BL225C.CDS.8209, Annotated_BL225C.CDS.9280, Annotated_BL225C.CDS.12657, Annotated_BL225C.CDS.8384, Annotated_BL225C.CDS.9410, Annotated_BL225C.CDS.10573, Annotated_BL225C.CDS.10376, Annotated_BL225C.CDS.8262, Annotated_BL225C.CDS.9556, Annotated_BL225C.CDS.13246, Annotated_BL225C.CDS.10909, Annotated_BL225C.CDS.9405, Annotated_BL225C.CDS.7202, Annotated_BL225C.CDS.10482, Annotated_BL225C.CDS.8070, Annotated_BL225C.CDS.9355, Annotated_BL225C.CDS.10375, Annotated_BL225C.CDS.7316, Annotated_BL225C.CDS.7264, Annotated_BL225C.CDS.10373, Annotated_BL225C.CDS.8069, Annotated_BL225C.CDS.7263, Annotated_BL225C.CDS.8418, Annotated_BL225C.CDS.3738, Annotated_BL225C.CDS.8239, Annotated_BL225C.CDS.9080, Annotated_BL225C.CDS.8305, Annotated_BL225C.CDS.9411, Annotated_BL225C.CDS.7613, Annotated_BL225C.CDS.10374, Annotated_BL225C.CDS.8509, Annotated_BL225C.CDS.8375, Annotated_BL225C.CDS.10602, Annotated_BL225C.CDS.10658, Annotated_BL225C.CDS.11442